One subsystem of SRR9222089.asm1 (Gibbons-Lab/2021_microbiome_course_data), a genome-scale metabolic model of an organism or community that the file does not name: 11 reactions and 7 genes.
The model file names no subsystems; reactions are grouped by the subsystem or pathway that their identifiers have in BiGG, VMH, KEGG or MetaCyc, so a group may be only a fragment of its pathway.

reaction | equation | compartment | EC | gene rule | PMID
Beta-glucosidase | Cellobiose + H2O <-> 2 D-Glucose | cytosol | 3.2.1.21, 3.2.1.74 | k141_433_6 or k141_500_123 | -
Maltose 6  phosphate glucosidase | H2O + Maltose 6'-phosphate <-> D-Glucose 6-phosphate + D-Glucose | cytosol | 3.2.1.122 | - | -
Beta-glucoside kinase | ATP + Cellobiose + H2O -> ADP + D-Glucose 6-phosphate + D-Glucose + H+ | cytosol | - | k141_550_20 | -
RXN-12960 | ATP + Maltose <-> ADP + H+ + Alpha-maltose 1-phosphate | cytosol | - | k141_589_232 | -
Maltosyltransferase  4 units specific | 2 Alpha-maltose 1-phosphate -> Glycogen 4 units linear glucan + 2 Phosphate | cytosol | - | - | -
1 4 alpha glucan branching enzyme  glyg4n   bglyg4n | Glycogen 4 units linear glucan -> Branching glycogen 4 units | cytosol | - | - | -
Glycogen debranching enzyme  bglyg4n   glyg4n | Branching glycogen 4 units -> Glycogen 4 units linear glucan | cytosol | - | k141_349_124 | -
Isoamylase | Branching glycogen 4 units + H2O -> Maltotetraose | cytosol | - | k141_349_124 | -
Alpha glucosidase | H2O + Maltose -> 2 D-Glucose | cytosol | 3.2.1.20 | k141_589_232 | -
MNXR86162 | Maltose + Phosphate -> H2O + Maltose 6'-phosphate | cytosol | - | k141_373_4 | -
PGMT_2 | Beta D Glucose 1 phosphate -> D-Glucose 6-phosphate | cytosol | - | k141_373_236 | -

Subsystem: Starch and sucrose metabolism